One subsystem of Path2Models BMID000000140890, a genome-scale metabolic model of Chlamydophila pneumoniae TW-183: 3 reactions and 1 gene.
The model assigns no subsystems; reactions are grouped by the KEGG pathway of their KEGG reaction, so a group may be only a fragment of its pathway. Arrows are two-way because the pipeline did not curate directions.

1. R05657, EC 2.1.1.-
   1-phenanthrol + CH3-R ⇌ L-argininium(1+) + 1-methoxyphenanthrene  (intracellular)
   Genes: rlmD

2. R09180, EC 2.1.1.-
   CH3-R + 1-Hydroxy-6-methoxypyrene ⇌ 1,6-Dimethoxypyrene + L-argininium(1+)  (intracellular)
   Genes: rlmD

3. R09177, EC 2.1.1.-
   H(+) + S-adenosyl-L-homocysteine + 1-Methoxypyrene ⇌ S-adenosyl-L-methionine + 1-Hydroxypyrene  (intracellular)
   Genes: rlmD

Subsystem: Polycyclic aromatic hydrocarbon degradation